blankName (saracardoso/Metabolic_Models): Transport reactions (part 1 of 21)
Organism: Homo sapiens
4034 reactions and 586 genes.

reaction | equation | compartment | EC | gene rule | PMID
MAR07294 | glucosyl-(alpha-D-mannosyl)6-beta-D-mannosyl-diacetylchitobiosyl-L-asparagine (protein) [endoplasmic reticulum] → glucosyl-(alpha-D-mannosyl)6-beta-D-mannosyl-diacetylchitobiosyl-L-asparagine (protein) [Golgi apparatus] | several | - | - | -
MAR07295 | (alpha-D-Glucosyl)3-(alpha-D-mannosyl)8-beta-D-mannosyl-diacetylchitobiosyl-L-asparagine (protein) [endoplasmic reticulum] → (alpha-D-Glucosyl)3-(alpha-D-mannosyl)8-beta-D-mannosyl-diacetylchitobiosyl-L-asparagine (protein) [Golgi apparatus] | several | - | - | - Closed in the default model.
MAR07296 | (alpha-D-Glucosyl)2-(alpha-D-mannosyl)8-beta-D-mannosyl-diacetylchitobiosyl-L-asparagine (protein) [endoplasmic reticulum] → (alpha-D-Glucosyl)2-(alpha-D-mannosyl)8-beta-D-mannosyl-diacetylchitobiosyl-L-asparagine (protein) [Golgi apparatus] | several | - | - | - Closed in the default model.
MAR07297 | (alpha-D-Glucosyl)-(alpha-D-mannosyl)8-beta-D-mannosyl-diacetylchitobiosyl-L-asparagine (protein) [endoplasmic reticulum] → (alpha-D-Glucosyl)-(alpha-D-mannosyl)8-beta-D-mannosyl-diacetylchitobiosyl-L-asparagine (protein) [Golgi apparatus] | several | - | - | - Closed in the default model.
MAR07298 | glucosyl-(alpha-D-mannosyl)7-beta-D-mannosyl-diacetylchitobiosyl-L-asparagine, isoform B (protein) [endoplasmic reticulum] → glucosyl-(alpha-D-mannosyl)7-beta-D-mannosyl-diacetylchitobiosyl-L-asparagine, isoform B (protein) [Golgi apparatus] | several | - | - | -
MAR07299 | glucosyl-(alpha-D-mannosyl)7-beta-D-mannosyl-diacetylchitobiosyl-L-asparagine, isoform C (protein) [endoplasmic reticulum] → glucosyl-(alpha-D-mannosyl)7-beta-D-mannosyl-diacetylchitobiosyl-L-asparagine, isoform C (protein) [Golgi apparatus] | several | - | - | - Closed in the default model.
MAR07300 | (alpha-D-mannosyl)7-beta-D-mannosyl-diacetylchitobiosyl-L-asparagine, isoform B (protein) [endoplasmic reticulum] → (alpha-D-mannosyl)7-beta-D-mannosyl-diacetylchitobiosyl-L-asparagine, isoform B (protein) [Golgi apparatus] | several | - | - | -
MAR02514 | (4Z,7Z,10Z,13Z,16Z,19Z)-docosahexaenoyl-CoA [cytosol] ⇌ (4Z,7Z,10Z,13Z,16Z,19Z)-docosahexaenoyl-CoA [peroxisome] | several | - | - | -
MAR02412 | (4Z,7Z,10Z,13Z,16Z)-docosapentaenoyl-CoA [cytosol] ⇌ (4Z,7Z,10Z,13Z,16Z)-docosapentaenoyl-CoA [peroxisome] | several | - | - | -
MAR03106 | acetyl-CoA [cytosol] → acetyl-CoA [peroxisome] | several | - | - | - Closed in the default model.
MAR03481 | phytanoyl-CoA [cytosol] ⇌ phytanoyl-CoA [peroxisome] | several | - | SCP2 | -
MAR03517 | 4(R),8-dimethyl-nonanoyl-CoA [cytosol] ⇌ 4(R),8-dimethyl-nonanoyl-CoA [peroxisome] | several | - | - | -
MAR01619 | 3alpha,7alpha,12alpha-trihydroxy-5beta-cholestanate [cytosol] ⇌ 3alpha,7alpha,12alpha-trihydroxy-5beta-cholestanate [endoplasmic reticulum] | several | 6.2.1.7 | SLC27A5 or SLC27A2 | 12543708
MAR01620 | 3alpha,7alpha,12alpha-trihydroxy-5beta-cholestanate [cytosol] ⇌ 3alpha,7alpha,12alpha-trihydroxy-5beta-cholestanate [mitochondria] | several | 6.2.1.7 | SLC27A5 or SLC27A2 | 12543708
MAR01779: Lipid, Flip-Flop Intracellular Transport | 3alpha,7alpha,12alpha-trihydroxy-5beta-cholestanate [mitochondria] → 3alpha,7alpha,12alpha-trihydroxy-5beta-cholestanate [peroxisome] | several | 2.3.1.21 | - | 12840657 Closed in the default model.
MAR01622 | 3alpha,7alpha,12alpha-trihydroxy-5beta-cholestanate [cytosol] + ATP [cytosol] + H2O [cytosol] → 3alpha,7alpha,12alpha-trihydroxy-5beta-cholestanate [peroxisome] + ADP [cytosol] + H+ [cytosol] + Pi [cytosol] | several | - | ABCD3 | 17173541
MAR01623 | 3alpha,7alpha,12alpha-trihydroxy-5beta-cholestanate [cytosol] → 3alpha,7alpha,12alpha-trihydroxy-5beta-cholestanate [peroxisome] | several | - | - | - Closed in the default model.
MAR01629 | 25(R)THCA-CoA [cytosol] ⇌ 25(R)THCA-CoA [peroxisome] | several | 1.14.13.95 | CYP8B1 | 12543708
MAR01630 | 25(R)THCA-CoA [cytosol] ⇌ 25(R)THCA-CoA [mitochondria] | several | 1.14.13.95 | CYP8B1 | 12543708
MAR01631 | 25(R)THCA-CoA [cytosol] ⇌ 25(R)THCA-CoA [endoplasmic reticulum] | several | 1.14.13.95 | CYP8B1 | 12543708
MAR02285: Postulated Transport Reaction | 25(R)THCA-CoA [endoplasmic reticulum] + ATP [endoplasmic reticulum] + H2O [endoplasmic reticulum] → 25(R)THCA-CoA [peroxisome] + ADP [endoplasmic reticulum] + H+ [endoplasmic reticulum] + Pi [endoplasmic reticulum] | several | - | - | 12543708, 17034878 Closed in the default model.
MAR01665 | cholate [peroxisome] → cholate [cytosol] | several | 6.2.1.7 | SLC27A5 or SLC27A2 | 12543708
MAR01850 | cholate [cytosol] → cholate [endoplasmic reticulum] | several | - | - | 15975683 Closed in the default model.
MAR08658 | ATP [cytosol] + cholate [cytosol] + H2O [cytosol] → ADP [cytosol] + cholate [extracellular] + H+ [cytosol] + Pi [cytosol] | several | - | ABCB11 or ABCC3 | - Closed in the default model.
MAR08659 | cholate [extracellular] + HCO3- [cytosol] → cholate [cytosol] + HCO3- [extracellular] | several | - | SLCO1A2 or SLCO1B3 or SLCO1B1 | - Closed in the default model.
MAR06060 | GSH [cytosol] + HCO3- [cytosol] + lithocholate [extracellular] ⇌ GSH [extracellular] + HCO3- [extracellular] + lithocholate [cytosol] | several | - | SLCO1A2 and SLCO1B3 | 11076394, 11076396, 14579113
MAR06095 | bilirubin [extracellular] + GSH [cytosol] + HCO3- [cytosol] ⇌ bilirubin [cytosol] + GSH [extracellular] + HCO3- [extracellular] | several | - | SLCO1A2 and SLCO1B3 | 11076394, 11076396, 14579113
MAR04765 | bilirubin [cytosol] → bilirubin [endoplasmic reticulum] | several | - | - | 12883891, 12856180, 11023036, 1554704, 18021224, 4553030, 793184, 8725559, 8781017, 12739169 Closed in the default model.
MAR05004 | bilirubin [cytosol] + Na+ [cytosol] → bilirubin [endoplasmic reticulum] + Na+ [endoplasmic reticulum] | several | - | CP | 11023036, 1554704, 18021224, 4553030, 8725559 Closed in the default model.
MAR06215 | GSH [cytosol] + HCO3- [cytosol] + serotonin [extracellular] ⇌ GSH [extracellular] + HCO3- [extracellular] + serotonin [cytosol] | several | - | SLCO1A2 and SLCO1B3 | 14579113
MAR06218 | arachidonate [extracellular] + GSH [cytosol] + HCO3- [cytosol] ⇌ arachidonate [cytosol] + GSH [extracellular] + HCO3- [extracellular] | several | - | SLCO2A1 | 11076394, 11076396, 14579113
MAR00411 | arachidonate [cytosol] + ATP [cytosol] + H2O [cytosol] → ADP [cytosol] + arachidonate [extracellular] + H+ [cytosol] + Pi [cytosol] | several | - | ABCA1 | 16858612 Closed in the default model.
MAR00016 | 0.0001 (10Z)-heptadecenoic acid + 0.0023 (11Z,14Z)-eicosadienoic acid + 0.0003 (11Z,14Z,17Z)-eicosatrienoic acid + 0.0002 (13Z)-eicosenoic acid + 0.003 (13Z)-octadecenoic acid + 0.0001 (13Z,16Z)-docosadienoic acid + 0.0001 (4Z,7Z,10Z,13Z,16Z)-DPA + 0.0001 (6Z,9Z)-octadecadienoic acid + 0.0001 (6Z,9Z,12Z,15Z,18Z)-TPA + 0.0001 (6Z,9Z,12Z,15Z,18Z,21Z)-THA + 0.0001 (7Z)-octadecenoic acid + 0.0004 (7Z)-tetradecenoic acid + 0.0023 (9E)-tetradecenoic acid + 0.0001 (9Z,12Z,15Z,18Z)-TTA + 0.0001 (9Z,12Z,15Z,18Z,21Z)-TPA + 0.0001 10,13,16,19-docosatetraenoic acid + 0.0001 10,13,16-docosatriynoic acid + 0.0001 12,15,18,21-tetracosatetraenoic acid + 0.0001 13,16,19-docosatrienoic acid + 0.0045 7-palmitoleic acid + 0.0002 8,11-eicosadienoic acid + 0.001 9-eicosenoic acid + 0.0037 9-heptadecylenic acid + 0.0008 adrenic acid + 0.0051 arachidonate + 0.0002 behenic acid + 0.0001 cerotic acid + 0.0001 cis-cetoleic acid + 0.0002 cis-erucic acid + 0.0046 cis-gondoic acid + 0.0204 cis-vaccenic acid + 0.0012 DHA + 0.0021 dihomo-gamma-linolenate + 0.0009 DPA + 0.0009 eicosanoate + 0.0001 elaidate + 0.0009 EPA + 0.0005 gamma-linolenate + 0.0001 henicosanoic acid + 0.0061 lauric acid + 0.0001 lignocerate + 0.1573 linoleate + 0.0073 linolenate + 0.0001 margaric acid + 0.0001 mead acid + 0.035 myristic acid + 0.0001 nervonic acid + 0.0001 nonadecylic acid + 0.383 oleate + 0.0004 omega-3-arachidonic acid + 0.2478 palmitate + 0.0395 palmitolate + 0.0039 pentadecylic acid + 0.0001 physeteric acid + 0.0613 stearate + 0.0001 stearidonic acid + 0.0001 tricosanoic acid + 0.0001 tridecylic acid + 0.0001 ximenic acid → NEFA blood pool out | extracellular | - | - | - Closed in the default model.
MAR00408 | arachidonate [extracellular] → arachidonate [cytosol] | several | - | SLC27A6 or FABP3 or SLC27A1 or CD36 or SLC27A3 or FABP2 or FABP1 or FABP7 or FABP5 or SLC27A4 or FABP6 or FABP4 or FABP12 or FABP9 | 12883891, 12856180, 11023036, 1554704, 18021224, 4553030, 793184, 8725559, 8781017, 12739169 Closed in the default model.
MAR00984 | arachidonate [cytosol] ⇌ arachidonate [nucleus] | several | - | - | -
MAR00078: Intracellular Transport | arachidonate [cytosol] → arachidonate [endoplasmic reticulum] | several | - | - | - Closed in the default model.
MAR02424: ATP-Binding Cassette (ABC) Tcdb:3.A.1.203.3 | arachidonate [cytosol] + ATP [cytosol] + H2O [cytosol] → ADP [cytosol] + arachidonate [peroxisome] + H+ [cytosol] + Pi [cytosol] | several | - | ABCD1 | 18619829
MAR02427: Utilized Transport | arachidonate [cytosol] + L-carnitine [endoplasmic reticulum] → arachidonate [endoplasmic reticulum] + L-carnitine [cytosol] | several | - | - | 17466261 Closed in the default model.
MAR08676 | L-carnitine [cytosol] → L-carnitine [extracellular] | several | - | SLC22A4 or SLC22A5 | - Closed in the default model.
MAR08677 | L-carnitine [extracellular] + Na+ [extracellular] → L-carnitine [cytosol] + Na+ [cytosol] | several | - | SLC22A16 or SLC22A15 or SLC22A5 | - Closed in the default model.
MAR00158 | butyryl-CoA [mitochondria] + L-carnitine [cytosol] ⇌ butyryl-CoA [cytosol] + L-carnitine [mitochondria] | several | - | ELOVL5 or AGPAT4 or PNPLA3 or TAFAZZIN or LPCAT3 or LPGAT1 or MBOAT7 or ESCO1 or MBOAT2 or EGFR or OXSM or AGPAT3 or SLC33A1 or ELOVL6 or ESCO2 or LPCAT4 or HYAL3 or ELOVL2 | 14598172, 6361812, 8132483
MAR00157 | butyryl-CoA [cytosol] → butyryl-CoA [mitochondria] | several | - | - | - Closed in the default model.
MAR11304: Transport of Hexadecenoate (N-C16:1) via Carnitine Antiport, Mitochondrial | L-carnitine [mitochondria] + palmitolate [cytosol] ⇌ L-carnitine [cytosol] + palmitolate [mitochondria] | several | 2.7.1.91 | - | 22041191
MAR02590 | L-carnitine [cytosol] → L-carnitine [mitochondria] | several | - | SLC25A20 or SLC22A5 | 10460205, 1296165, 16288981, 17466261, 2199597, 6219439, 6361812, 8353366
MAR03026 | L-carnitine [cytosol] ⇌ L-carnitine [peroxisome] | several | - | SLC22A5 | 10460205, 1296165, 16288981, 17466261, 2199597, 6219439, 6361812, 8353366
MAR02278: Facilitated Diffusion | L-carnitine [cytosol] + L-palmitoylcarnitine [peroxisome] ⇌ L-carnitine [peroxisome] + L-palmitoylcarnitine [cytosol] | several | - | - | 14598172, 1735445, 18406340, 1988962, 2351134, 2355017, 6361812, 7892212, 8132483
MAR04678: Esterification of Butyrylcoa to Butyrylcarnitine for Transport | butyryl-CoA + L-carnitine ⇌ CoA + O-butanoylcarnitine | peroxisome | - | CROT | 11356164, 15492013
MAR04674: Transport of Bytyrylcarnitine from Peroxisomes | O-butanoylcarnitine [peroxisome] ⇌ O-butanoylcarnitine [cytosol] | several | - | SLC25A20 | 11257506
MAR04677: Transport of Bytyrylcarnitine into Mitochondrial Matrix | O-butanoylcarnitine [cytosol] ⇌ O-butanoylcarnitine [mitochondria] | several | - | SLC25A20 | 11257506
MAR11257: Transport of Butyryl Carnitine | O-butanoylcarnitine [extracellular] ⇌ O-butanoylcarnitine [cytosol] | several | - | - | -
MAR04722: Esterification of Of Hexanoylcoa for Transport into Cytosol | hexanoyl-CoA + L-carnitine ⇌ CoA + Hexanoyl Carnitine | peroxisome | - | CROT | 15492013
MAR04726: Transport of Hexanoylcarnitine into Cytosol | Hexanoyl Carnitine [peroxisome] ⇌ Hexanoyl Carnitine [cytosol] | several | - | SLC25A20 | 11257506
MAR09917: Transport of L-Palmitoylcarnitine | L-palmitoylcarnitine [cytosol] + Na+ [cytosol] → Na+ [extracellular] + L-palmitoylcarnitine [extracellular] | several | - | SLC22A5 | -
MAR11276: Transport of L-Palmitoylcarnitine | L-palmitoylcarnitine [extracellular] → L-palmitoylcarnitine [cytosol] | several | - | - | - Closed in the default model.
MAR02777 | L-carnitine [cytosol] ⇌ L-carnitine [endoplasmic reticulum] | several | - | SLC22A5 | 10460205, 1296165, 16288981, 17466261, 2199597, 6219439, 6361812, 8353366
MAR02429: Utilized Transport | L-carnitine [endoplasmic reticulum] + palmitate [cytosol] ⇌ L-carnitine [cytosol] + palmitate [endoplasmic reticulum] | several | - | - | 17466261
MAR00137: L-Carnitine Outward Transport (H+ Antiport) | H+ [extracellular] + L-carnitine [cytosol] → H+ [cytosol] + L-carnitine [extracellular] | several | - | SLC22A4 | 12883891 Closed in the default model.
MAR09875: Carnitine Transport by Atb0 | chloride [extracellular] + L-carnitine [extracellular] + 2 Na+ [extracellular] → chloride [cytosol] + L-carnitine [cytosol] + 2 Na+ [cytosol] | several | - | SLC6A14 | - Closed in the default model.
MAR05990 | chloride [cytosol] + K+ [cytosol] → chloride [extracellular] + K+ [extracellular] | several | - | SLC12A7 or SLC12A4 or SLC12A5 or SLC12A6 | 12739168, 8663127 Closed in the default model.
MAR04956 | 2 chloride [extracellular] + K+ [extracellular] + Na+ [extracellular] → 2 chloride [cytosol] + K+ [cytosol] + Na+ [cytosol] | several | - | SLC12A2 or SLC12A1 | 12739168, 8640224
MAR01525: Bicarbonate Transport (HCl/ (Hcl/NaHCO3 Exchange) | chloride [cytosol] + H+ [cytosol] + HCO3- [extracellular] + Na+ [extracellular] ⇌ chloride [extracellular] + H+ [extracellular] + HCO3- [cytosol] + Na+ [cytosol] | several | - | SLC4A8 or SLC4A10 | 14722772
MAR05454 | chloride [extracellular] + 2 Na+ [extracellular] + taurine [extracellular] → chloride [cytosol] + 2 Na+ [cytosol] + taurine [cytosol] | several | - | SLC6A6 | 12719981
MAR09873: Betaine Transport by Bgt | betaine [extracellular] + chloride [extracellular] + Na+ [extracellular] ⇌ betaine [cytosol] + chloride [cytosol] + Na+ [cytosol] | several | - | SLC6A12 | -
MAR08890 | betaine [cytosol] ⇌ betaine [mitochondria] | several | - | - | -
MAR11450: 2-Methylbutyrylglycine Transport, Extracellular | chloride [cytosol] + 3 Na+ [cytosol] + 2-methylbutyrylglycine [cytosol] → chloride [extracellular] + 3 Na+ [extracellular] + 2-methylbutyrylglycine [extracellular] | several | - | SLC6A5 | 16899062, 2345678, 15817498, 12719981 Closed in the default model.
MAR05455 | chloride [extracellular] + glycine [extracellular] + 2 Na+ [extracellular] → chloride [cytosol] + glycine [cytosol] + 2 Na+ [cytosol] | several | - | SLC6A9 or SLC6A14 | 12719981 Closed in the default model.
MAR11453: 3-Methyl-Crotonyl-Glycine Transport, Extracellular | chloride [cytosol] + 3 Na+ [cytosol] + 3-methylcrotonoylglycine [cytosol] → chloride [extracellular] + 3 Na+ [extracellular] + 3-methylcrotonoylglycine [extracellular] | several | - | SLC6A5 | 20649585, 12719981 Closed in the default model.
MAR05457 | chloride [extracellular] + glycine [extracellular] + 3 Na+ [extracellular] → chloride [cytosol] + glycine [cytosol] + 3 Na+ [cytosol] | several | - | SLC6A5 | - Closed in the default model.
MAR11456: Isovalerylglycine Transport, Extracellular | chloride [cytosol] + 3 Na+ [cytosol] + isovalerylglycine [cytosol] ⇌ chloride [extracellular] + 3 Na+ [extracellular] + isovalerylglycine [extracellular] | several | - | SLC6A5 | 20649585, 12719981
MAR06058 | chloride [extracellular] → chloride [cytosol] | several | - | SLC26A7 or SLC26A9 | 12811560 Closed in the default model.
MAR13077: CLCFTRtm | chloride [cytosol] → chloride [mitochondria] | several | - | - | - Closed in the default model.
MAR13027: Chloride Hydroxide Mitochondrial Transport | hydroxide [cytosol] + chloride [mitochondria] → chloride [cytosol] + hydroxide [mitochondria] | several | - | - | - Closed in the default model.
MAR08745 | hydroxide [cytosol] + thiamin-P [mitochondria] ⇌ hydroxide [mitochondria] + thiamin-P [cytosol] | several | - | - | -
MAR08747 | 2 hydroxide [mitochondria] + thiamin-PP [cytosol] → 2 hydroxide [cytosol] + thiamin-PP [mitochondria] | several | - | - | -
MAR06533 | 2 chloride [extracellular] + hydroxide [cytosol] → 2 chloride [cytosol] + hydroxide [extracellular] | several | - | SLC26A6 | -
MAR07682 | 5-formyl-THF [cytosol] + hydroxide [extracellular] ⇌ 5-formyl-THF [extracellular] + hydroxide [cytosol] | several | - | SLC19A1 | 9602167
MAR00050: 5-Formyltetrahydrofolate Transport via Anion Exchange | 5-formyl-THF [extracellular] + H2O [cytosol] ⇌ 5-formyl-THF [cytosol] + H2O [extracellular] | several | - | SLC19A1 | 11375437, 14770311
MAR07683 | 5-methyl-THF [cytosol] + hydroxide [extracellular] ⇌ 5-methyl-THF [extracellular] + hydroxide [cytosol] | several | - | SLC19A1 | 9602167
MAR00053: 5-Methyltetrahydrofolate Transport via Anion Exchange | 5-methyl-THF [extracellular] + H2O [cytosol] ⇌ 5-methyl-THF [cytosol] + H2O [extracellular] | several | - | SLC19A1 | 11375437, 14770311
MAR03916 | 5-methyl-THF [cytosol] → 5-methyl-THF [extracellular] | several | - | FOLR1 or FOLR3 | - Closed in the default model.
MAR07684 | folate [cytosol] + hydroxide [extracellular] ⇌ folate [extracellular] + hydroxide [cytosol] | several | - | SLC19A1 | 9602167
MAR05007 | folate [extracellular] → folate [cytosol] | several | - | FOLR1 or FOLR3 or FOLR2 | 14739191, 14977409, 14998787, 16109384, 16171773, 16750224 Closed in the default model.
MAR05006 | folate [cytosol] → folate [mitochondria] | several | - | - | 14739191, 14977409, 14998787, 16109384, 16171773, 16750224
MAR01047: Folate Transport via Anion Antiport | folate [extracellular] + H2O [cytosol] ⇌ folate [cytosol] + H2O [extracellular] | several | 3.1.3.11 | SLC19A1 | 11375437, 14770311
MAR09882: Folate Transport by ABCa11 | ATP [cytosol] + folate [cytosol] + H2O [cytosol] → ADP [cytosol] + folate [extracellular] + H+ [cytosol] + Pi [cytosol] | several | - | ABCB4 or ABCC2 or ABCC1 or ABCC5 or ABCG2 or ABCC11 or ABCC4 | - Closed in the default model.
MAR06893: Transport of Folate | folate [extracellular] + H+ [extracellular] → folate [cytosol] + H+ [cytosol] | several | - | SLC46A1 | 19762432 Closed in the default model.
MAR09883: Folate Transport by Oat1 | AKG [cytosol] + folate [extracellular] + Na+ [extracellular] → AKG [extracellular] + folate [cytosol] + Na+ [cytosol] | several | - | SLC22A6 | - Closed in the default model.
MAR04933 | AKG [extracellular] + Na+ [extracellular] → AKG [cytosol] + Na+ [cytosol] | several | - | SLC25A19 | 11287335, 11327718
MAR06014 | AKG [cytosol] + pyruvate [extracellular] → AKG [extracellular] + pyruvate [cytosol] | several | - | SLC16A8 or SLC16A6 or SLC16A7 or SLC16A3 or SLC16A1 or SLC16A4 or SLC16A5 | 12739169 Closed in the default model.
MAR05992 | AKG [extracellular] + 3 Na+ [extracellular] → AKG [cytosol] + 3 Na+ [cytosol] | several | - | SLC13A3 | 12739168, 12915942 Closed in the default model.
MAR06022 | acetate [extracellular] + AKG [cytosol] → acetate [cytosol] + AKG [extracellular] | several | - | SLC16A8 or SLC16A6 or SLC16A7 or SLC16A3 or SLC16A1 or SLC16A4 or SLC16A5 | 12739169 Closed in the default model.
MAR06001 | acetate [cytosol] + acetoacetate [extracellular] → acetate [extracellular] + acetoacetate [cytosol] | several | - | SLC16A8 or SLC16A6 or SLC16A7 or SLC16A3 or SLC16A1 or SLC16A4 or SLC16A5 | 12739169 Closed in the default model.
MAR04934 | acetate [extracellular] + Na+ [extracellular] → acetate [cytosol] + Na+ [cytosol] | several | - | - | 12107270, 12739169, 12829793, 17245649, 18375207, 8476015, 8557697, 9786900 Closed in the default model.
MAR06015 | acetate [cytosol] + pyruvate [extracellular] ⇌ acetate [extracellular] + pyruvate [cytosol] | several | - | SLC16A8 or SLC16A6 or SLC16A7 or SLC16A3 or SLC16A1 or SLC16A4 or SLC16A5 | 12739169
MAR04935 | acetate [extracellular] + H+ [extracellular] → acetate [cytosol] + H+ [cytosol] | several | - | SLC16A8 or SLC16A6 or SLC16A7 or SLC16A3 or SLC16A1 or SLC16A4 or SLC16A5 | 12107270, 12739169, 12829793, 17173541, 17245649, 18305372, 18375207, 8476015, 8557697, 9651205, 9786900 Closed in the default model.
MAR06031 | acetate [cytosol] + formate [extracellular] → acetate [extracellular] + formate [cytosol] | several | - | SLC16A8 or SLC16A6 or SLC16A7 or SLC16A3 or SLC16A1 or SLC16A4 or SLC16A5 | 12739169 Closed in the default model.
MAR06008 | 2-hydroxybutyrate [cytosol] + acetate [extracellular] → 2-hydroxybutyrate [extracellular] + acetate [cytosol] | several | - | SLC16A8 or SLC16A6 or SLC16A7 or SLC16A3 or SLC16A1 or SLC16A4 or SLC16A5 | 12739169 Closed in the default model.
MAR06013 | 2-hydroxybutyrate [cytosol] + retinoate [extracellular] ⇌ 2-hydroxybutyrate [extracellular] + retinoate [cytosol] | several | - | SLC16A8 or SLC16A6 or SLC16A7 or SLC16A3 or SLC16A1 or SLC16A4 or SLC16A5 | 12739169
MAR06054 | (R)-3-hydroxybutanoate [cytosol] + 2-hydroxybutyrate [extracellular] → (R)-3-hydroxybutanoate [extracellular] + 2-hydroxybutyrate [cytosol] | several | - | SLC16A8 or SLC16A6 or SLC16A7 or SLC16A3 or SLC16A1 or SLC16A4 or SLC16A5 | 12739169 Closed in the default model.
MAR05018 | (R)-3-hydroxybutanoate [extracellular] + H+ [extracellular] → (R)-3-hydroxybutanoate [cytosol] + H+ [cytosol] | several | - | SLC16A8 or SLC16A6 or SLC16A7 or SLC16A3 or SLC16A1 or SLC16A4 or SLC16A5 | 12739169, 18305372 Closed in the default model.
MAR06021 | (R)-3-hydroxybutanoate [cytosol] + pyruvate [extracellular] → (R)-3-hydroxybutanoate [extracellular] + pyruvate [cytosol] | several | - | SLC16A8 or SLC16A6 or SLC16A7 or SLC16A3 or SLC16A1 or SLC16A4 or SLC16A5 | 12739169 Closed in the default model.
MAR06036 | (R)-3-hydroxybutanoate [cytosol] + acetate [extracellular] ⇌ (R)-3-hydroxybutanoate [extracellular] + acetate [cytosol] | several | - | SLC16A8 or SLC16A6 or SLC16A7 or SLC16A3 or SLC16A1 or SLC16A4 or SLC16A5 | 12739169
MAR06032 | acetate [cytosol] + propanoate [extracellular] ⇌ acetate [extracellular] + propanoate [cytosol] | several | - | SLC16A8 or SLC16A6 or SLC16A7 or SLC16A3 or SLC16A1 or SLC16A4 or SLC16A5 | 12739169
MAR06033 | acetate [extracellular] + L-lactate [cytosol] → acetate [cytosol] + L-lactate [extracellular] | several | - | SLC16A8 or SLC16A6 or SLC16A7 or SLC16A3 or SLC16A1 or SLC16A4 or SLC16A5 | 12739169 Closed in the default model.
MAR06034 | acetate [cytosol] + butyrate [extracellular] → acetate [extracellular] + butyrate [cytosol] | several | - | SLC16A8 or SLC16A6 or SLC16A7 or SLC16A3 or SLC16A1 or SLC16A4 or SLC16A5 | 12739169 Closed in the default model.
MAR06035 | acetate [cytosol] + retinoate [extracellular] ⇌ acetate [extracellular] + retinoate [cytosol] | several | - | SLC16A8 or SLC16A6 or SLC16A7 or SLC16A3 or SLC16A1 or SLC16A4 or SLC16A5 | 12739169
MAR08721 | retinoate [cytosol] → retinoate [extracellular] | several | - | - | - Closed in the default model.
MAR06005 | acetoacetate [cytosol] + retinoate [extracellular] → acetoacetate [extracellular] + retinoate [cytosol] | several | - | SLC16A8 or SLC16A6 or SLC16A7 or SLC16A3 or SLC16A1 or SLC16A4 or SLC16A5 | 12739169 Closed in the default model.
MAR04976 | acetoacetate [extracellular] + H+ [extracellular] → acetoacetate [cytosol] + H+ [cytosol] | several | - | SLC16A8 or SLC16A6 or SLC16A7 or SLC16A3 or SLC16A1 or SLC16A4 or SLC16A5 | 12107270, 12739169, 12829793, 17173541, 17245649, 18305372, 18375207, 8476015, 8557697, 9786900 Closed in the default model.
MAR06000 | acetoacetate [cytosol] + pyruvate [extracellular] → acetoacetate [extracellular] + pyruvate [cytosol] | several | - | SLC16A8 or SLC16A6 or SLC16A7 or SLC16A3 or SLC16A1 or SLC16A4 or SLC16A5 | 12739169 Closed in the default model.
MAR06004 | acetoacetate [extracellular] + L-lactate [cytosol] → acetoacetate [cytosol] + L-lactate [extracellular] | several | - | SLC16A8 or SLC16A6 or SLC16A7 or SLC16A3 or SLC16A1 or SLC16A4 or SLC16A5 | 12739169 Closed in the default model.
MAR06002 | acetoacetate [cytosol] + formate [extracellular] → acetoacetate [extracellular] + formate [cytosol] | several | - | SLC16A8 or SLC16A6 or SLC16A7 or SLC16A3 or SLC16A1 or SLC16A4 or SLC16A5 | 12739169 Closed in the default model.
MAR06006 | 2-hydroxybutyrate [cytosol] + acetoacetate [extracellular] → 2-hydroxybutyrate [extracellular] + acetoacetate [cytosol] | several | - | SLC16A8 or SLC16A6 or SLC16A7 or SLC16A3 or SLC16A1 or SLC16A4 or SLC16A5 | 12739169 Closed in the default model.
MAR08075 | 2-hydroxybutyrate [extracellular] + H+ [extracellular] → 2-hydroxybutyrate [cytosol] + H+ [cytosol] | several | - | SLC16A7 or SLC16A3 or SLC16A1 | -
MAR06007 | 2-hydroxybutyrate [cytosol] + pyruvate [extracellular] → 2-hydroxybutyrate [extracellular] + pyruvate [cytosol] | several | - | SLC16A8 or SLC16A6 or SLC16A7 or SLC16A3 or SLC16A1 or SLC16A4 or SLC16A5 | 12739169 Closed in the default model.
MAR06020 | pyruvate [cytosol] + retinoate [extracellular] → pyruvate [extracellular] + retinoate [cytosol] | several | - | SLC16A8 or SLC16A6 or SLC16A7 or SLC16A3 or SLC16A1 or SLC16A4 or SLC16A5 | 12739169 Closed in the default model.
MAR04928 | H+ [extracellular] + pyruvate [extracellular] → H+ [cytosol] + pyruvate [cytosol] | several | - | SLC16A8 or SLC16A6 or SLC16A7 or SLC16A3 or SLC16A1 or SLC16A4 or SLC16A5 | 12739169, 18305372 Closed in the default model.
MAR04926 | H+ [cytosol] + pyruvate [cytosol] → H+ [mitochondria] + pyruvate [mitochondria] | several | - | MPC1 or MPC2 or MPC1L | 12739169, 18305372
MAR05426 | acetoacetate [cytosol] + pyruvate [mitochondria] → acetoacetate [mitochondria] + pyruvate [cytosol] | several | - | - | - Closed in the default model.
MAR04930 | H+ [cytosol] + pyruvate [cytosol] ⇌ H+ [peroxisome] + pyruvate [peroxisome] | several | - | SLC16A8 or SLC16A6 or SLC16A7 or SLC16A3 or SLC16A1 or SLC16A4 or SLC16A5 | 12739169, 18305372
MAR06016 | formate [cytosol] + pyruvate [extracellular] → formate [extracellular] + pyruvate [cytosol] | several | - | SLC16A8 or SLC16A6 or SLC16A7 or SLC16A3 or SLC16A1 or SLC16A4 or SLC16A5 | 12739169 Closed in the default model.
MAR06009 | 2-hydroxybutyrate [cytosol] + formate [extracellular] → 2-hydroxybutyrate [extracellular] + formate [cytosol] | several | - | SLC16A8 or SLC16A6 or SLC16A7 or SLC16A3 or SLC16A1 or SLC16A4 or SLC16A5 | 12739169 Closed in the default model.
MAR06037 | formate [cytosol] + propanoate [extracellular] → formate [extracellular] + propanoate [cytosol] | several | - | SLC16A8 or SLC16A6 or SLC16A7 or SLC16A3 or SLC16A1 or SLC16A4 or SLC16A5 | 12739169 Closed in the default model.
MAR06023 | AKG [cytosol] + formate [extracellular] → AKG [extracellular] + formate [cytosol] | several | - | SLC16A8 or SLC16A6 or SLC16A7 or SLC16A3 or SLC16A1 or SLC16A4 or SLC16A5 | 12739169 Closed in the default model.
MAR06025 | acetoacetate [extracellular] + AKG [cytosol] ⇌ acetoacetate [cytosol] + AKG [extracellular] | several | - | SLC16A8 or SLC16A6 or SLC16A7 or SLC16A3 or SLC16A1 or SLC16A4 or SLC16A5 | 12739169
MAR06003 | acetoacetate [cytosol] + propanoate [extracellular] → acetoacetate [extracellular] + propanoate [cytosol] | several | - | SLC16A8 or SLC16A6 or SLC16A7 or SLC16A3 or SLC16A1 or SLC16A4 or SLC16A5 | 12739169 Closed in the default model.
MAR06047 | (R)-3-hydroxybutanoate [cytosol] + acetoacetate [extracellular] → (R)-3-hydroxybutanoate [extracellular] + acetoacetate [cytosol] | several | - | SLC16A8 or SLC16A6 or SLC16A7 or SLC16A3 or SLC16A1 or SLC16A4 or SLC16A5 | 12739169 Closed in the default model.
MAR06046 | acetoacetate [cytosol] + butyrate [extracellular] → acetoacetate [extracellular] + butyrate [cytosol] | several | - | SLC16A8 or SLC16A6 or SLC16A7 or SLC16A3 or SLC16A1 or SLC16A4 or SLC16A5 | 12739169 Closed in the default model.
MAR06019 | butyrate [cytosol] + pyruvate [extracellular] → butyrate [extracellular] + pyruvate [cytosol] | several | - | SLC16A8 or SLC16A6 or SLC16A7 or SLC16A3 or SLC16A1 or SLC16A4 or SLC16A5 | 12739169 Closed in the default model.
MAR00155 | butyrate [extracellular] → butyrate [cytosol] | several | - | SLC27A6 or FABP3 or SLC27A1 or CD36 or SLC27A3 or FABP2 or FABP1 or FABP7 or FABP5 or SLC27A4 or FABP6 or FABP4 or FABP12 or FABP9 | - Closed in the default model.
MAR06039 | butyrate [cytosol] + formate [extracellular] → butyrate [extracellular] + formate [cytosol] | several | - | SLC16A8 or SLC16A6 or SLC16A7 or SLC16A3 or SLC16A1 or SLC16A4 or SLC16A5 | 12739169 Closed in the default model.
MAR06012 | 2-hydroxybutyrate [cytosol] + butyrate [extracellular] → 2-hydroxybutyrate [extracellular] + butyrate [cytosol] | several | - | SLC16A8 or SLC16A6 or SLC16A7 or SLC16A3 or SLC16A1 or SLC16A4 or SLC16A5 | 12739169 Closed in the default model.
MAR06043 | butyrate [cytosol] + propanoate [extracellular] → butyrate [extracellular] + propanoate [cytosol] | several | - | SLC16A8 or SLC16A6 or SLC16A7 or SLC16A3 or SLC16A1 or SLC16A4 or SLC16A5 | 12739169 Closed in the default model.
MAR06027 | AKG [cytosol] + butyrate [extracellular] → AKG [extracellular] + butyrate [cytosol] | several | - | SLC16A8 or SLC16A6 or SLC16A7 or SLC16A3 or SLC16A1 or SLC16A4 or SLC16A5 | 12739169 Closed in the default model.
MAR06029 | (R)-3-hydroxybutanoate [cytosol] + AKG [extracellular] → (R)-3-hydroxybutanoate [extracellular] + AKG [cytosol] | several | - | SLC16A8 or SLC16A6 or SLC16A7 or SLC16A3 or SLC16A1 or SLC16A4 or SLC16A5 | 12739169 Closed in the default model.
MAR06024 | AKG [cytosol] + propanoate [extracellular] → AKG [extracellular] + propanoate [cytosol] | several | - | SLC16A8 or SLC16A6 or SLC16A7 or SLC16A3 or SLC16A1 or SLC16A4 or SLC16A5 | 12739169 Closed in the default model.
MAR06030 | 2-hydroxybutyrate [cytosol] + AKG [extracellular] → 2-hydroxybutyrate [extracellular] + AKG [cytosol] | several | - | SLC16A8 or SLC16A6 or SLC16A7 or SLC16A3 or SLC16A1 or SLC16A4 or SLC16A5 | 12739169 Closed in the default model.
MAR06026 | AKG [cytosol] + L-lactate [extracellular] → AKG [extracellular] + L-lactate [cytosol] | several | - | SLC16A8 or SLC16A6 or SLC16A7 or SLC16A3 or SLC16A1 or SLC16A4 or SLC16A5 | 12739169 Closed in the default model.
MAR09576: Transport of Kynurenic Acid | AKG [cytosol] + 4-hydroxy-2-quinolinecarboxylic acid [extracellular] ⇌ 4-hydroxy-2-quinolinecarboxylic acid [cytosol] + AKG [extracellular] | several | - | SLC22A8 or SLC22A6 | -
MAR09967: Transport of 2-Oxoadipate by Alpha-Ketoglutarate Antiport | 2-oxoadipate [cytosol] + AKG [extracellular] → AKG [cytosol] + 2-oxoadipate [extracellular] | several | 3.1.1.4 | - | - Closed in the default model.
MAR06028 | AKG [cytosol] + retinoate [extracellular] → AKG [extracellular] + retinoate [cytosol] | several | - | SLC16A8 or SLC16A6 or SLC16A7 or SLC16A3 or SLC16A1 or SLC16A4 or SLC16A5 | 12739169 Closed in the default model.
MAR11223: Transport of Homovanillate by Oat3 | AKG [extracellular] + homovanillate [cytosol] ⇌ AKG [cytosol] + homovanillate [extracellular] | several | - | SLC22A8 | 11967025, 12679720, 21865262
MAR09623 | AKG [cytosol] + dehydroepiandrosterone sulfate [extracellular] → AKG [extracellular] + dehydroepiandrosterone sulfate [cytosol] | several | - | SLC22A7 or SLC22A11 | -
MAR11518: Transport of 3-Hydroxy-Glutarate, Extracellular, Antiport | AKG [extracellular] + 3-Hydroxy-Glutarate [cytosol] ⇌ AKG [cytosol] + 3-Hydroxy-Glutarate [extracellular] | several | - | SLC22A8 | -
MAR09624 | AKG [cytosol] + estrone 3-sulfate [extracellular] → AKG [extracellular] + estrone 3-sulfate [cytosol] | several | - | SLC22A7 or SLC22A11 | -
MAR11731: Transport of 2-Hydroxy-Glutarate, Extracellular, Antiport | AKG [extracellular] + 2-Hydroxy-Glutarate [cytosol] → AKG [cytosol] + 2-Hydroxy-Glutarate [extracellular] | several | - | SLC22A8 | - Closed in the default model.
MAR08022 | AKG [cytosol] + L-2-aminoadipate [mitochondria] ⇌ AKG [mitochondria] + L-2-aminoadipate [cytosol] | several | - | SLC25A21 | -
MAR04237 | 2-oxoadipate [cytosol] + AKG [mitochondria] ⇌ 2-oxoadipate [mitochondria] + AKG [cytosol] | several | - | SLC25A21 | 14598172
MAR04851 | AKG [cytosol] + succinate [mitochondria] ⇌ AKG [mitochondria] + succinate [cytosol] | several | - | SLC25A10 | 14598172, 17173541, 18406340, 10585886, 4424886, 4441366, 5099217, 8329439
MAR04852 | AKG [cytosol] + malate [mitochondria] ⇌ AKG [mitochondria] + malate [cytosol] | several | - | SLC25A11 | 14598172, 17173541, 18406340, 10585886, 4424886, 4441366, 5099217, 8329439
MAR06286 | AKG [mitochondria] + citrate [cytosol] + H+ [cytosol] → AKG [cytosol] + citrate [mitochondria] + H+ [mitochondria] | several | - | SLC25A1 | 14598172
MAR06330 | AKG [cytosol] + Pi [mitochondria] → AKG [mitochondria] + Pi [cytosol] | several | - | SLC25A10 | 14598172, 10585886, 4424886, 4441366, 5099217, 8329439
MAR06289 | AKG [mitochondria] + H+ [cytosol] + isocitrate [cytosol] → AKG [cytosol] + H+ [mitochondria] + isocitrate [mitochondria] | several | - | SLC25A1 | 14598172
MAR06391 | AKG [cytosol] + GSH [mitochondria] ⇌ AKG [mitochondria] + GSH [cytosol] | several | - | SLC25A11 | 15845418
MAR06293 | AKG [mitochondria] + cis-aconitate [cytosol] + H+ [cytosol] → AKG [cytosol] + cis-aconitate [mitochondria] + H+ [mitochondria] | several | - | SLC25A1 | 14598172
MAR00713 | AKG [cytosol] + isocitrate [peroxisome] → AKG [peroxisome] + isocitrate [cytosol] | several | - | HIF1A | 16919238, 14598172, 18406340, 8132483, 16919238, 17173541
MAR04972 | citrate [cytosol] + isocitrate [mitochondria] ⇌ citrate [mitochondria] + isocitrate [cytosol] | several | - | SLC25A1 | 14598172
MAR04964 | citrate [mitochondria] + H+ [mitochondria] + malate [cytosol] → citrate [cytosol] + H+ [cytosol] + malate [mitochondria] | several | - | SLC25A1 | 14598172, 18406340, 8132483, 16919238, 17173541
MAR04971 | citrate [mitochondria] + PEP [cytosol] ⇌ citrate [cytosol] + PEP [mitochondria] | several | - | SLC25A1 | 14598172
MAR06276 | cis-aconitate [cytosol] + citrate [mitochondria] ⇌ cis-aconitate [mitochondria] + citrate [cytosol] | several | - | SLC25A1 | 14598172
MAR06277 | cis-aconitate [cytosol] + isocitrate [mitochondria] ⇌ cis-aconitate [mitochondria] + isocitrate [cytosol] | several | - | SLC25A1 | 14598172
MAR06298 | cis-aconitate [mitochondria] + PEP [cytosol] ⇌ cis-aconitate [cytosol] + PEP [mitochondria] | several | - | SLC25A1 | 14598172
MAR06294 | cis-aconitate [cytosol] + H+ [cytosol] + succinate [mitochondria] → cis-aconitate [mitochondria] + H+ [mitochondria] + succinate [cytosol] | several | - | SLC25A1 | 14598172
MAR02416: Mitochondrial Carrier (Mc) Tcdb:2.A.29.7.2 | AKG [cytosol] + cis-aconitate [mitochondria] ⇌ AKG [mitochondria] + cis-aconitate [cytosol] | several | - | SLC25A1 | 14598172, 16919238, 17173541, 18406340, 8132483
MAR02303: Mitochondrial Carrier (Mc) Tcdb:2.A.29.7.2 | AKG [cytosol] + isocitrate [mitochondria] ⇌ AKG [mitochondria] + isocitrate [cytosol] | several | - | SLC25A1 | 14598172, 16919238, 17173541, 18406340, 8132483
MAR02405: Mitochondrial Carrier (Mc) Tcdb:2.A.29.7.2 | AKG [cytosol] + citrate [mitochondria] ⇌ AKG [mitochondria] + citrate [cytosol] | several | - | SLC25A1 | 14598172, 16919238, 17173541, 18406340, 8132483
MAR06287 | citrate [cytosol] + H+ [cytosol] + succinate [mitochondria] → citrate [mitochondria] + H+ [mitochondria] + succinate [cytosol] | several | - | SLC25A1 | 14598172
MAR04957 | citrate [mitochondria] → citrate [cytosol] | several | - | - | - Closed in the default model.
MAR06288 | citrate [cytosol] + H+ [cytosol] + oxalate [mitochondria] → citrate [mitochondria] + H+ [mitochondria] + oxalate [cytosol] | several | - | SLC25A1 | 14598172
MAR00125: Citrate Transport, Mitochondrial | citrate [cytosol] + malate [mitochondria] ⇌ citrate [mitochondria] + malate [cytosol] | several | 4.2.1.56 | SLC25A1 | 14598172
MAR02220: Mitochondrial Carrier (Mc) Tcdb:2.A.29.7.2 | citrate [cytosol] + succinate [mitochondria] ⇌ citrate [mitochondria] + succinate [cytosol] | several | - | SLC25A1 | 14598172, 16919238, 17173541, 18406340, 8132483
MAR02406: Mitochondrial Carrier (Mc) Tcdb:2.A.29.7.2 | citrate [mitochondria] + oxalate [cytosol] ⇌ citrate [cytosol] + oxalate [mitochondria] | several | - | SLC25A1 | 14598172, 16919238, 17173541, 18406340, 8132483
MAR06292 | H+ [cytosol] + isocitrate [cytosol] + oxalate [mitochondria] → H+ [mitochondria] + isocitrate [mitochondria] + oxalate [cytosol] | several | - | SLC25A1 | 14598172
MAR06297 | isocitrate [mitochondria] + PEP [cytosol] ⇌ isocitrate [cytosol] + PEP [mitochondria] | several | - | SLC25A1 | 14598172
MAR06290 | H+ [cytosol] + isocitrate [cytosol] + succinate [mitochondria] → H+ [mitochondria] + isocitrate [mitochondria] + succinate [cytosol] | several | - | SLC25A1 | 14598172